One subsystem of KBase model GCF_000012145.1, a genome-scale metabolic model of Rickettsia felis Marseille-URRWFXCal2: 3 reactions and 1 gene.
The model file names no subsystems; reactions are grouped by the subsystem or pathway that their identifiers have in BiGG, VMH, KEGG or MetaCyc, so a group may be only a fragment of its pathway.

1. Protocatechuate:oxygen 3,4-oxidoreductase (decyclizing), EC 1.13.11.3
   O2 + Protocatechuate -> 2 H+ + 3-Carboxy-cis,cis-muconate  (cytosol)
   Genes: RF_RS03305

2. 4-hydroxybenzoate,NADPH:oxygen oxidoreductase (3-hydroxylating), EC 1.14.13.2, 1.14.13.33
   H2O + NADP + Protocatechuate -> NADPH + O2 + H+ + 4-Hydroxybenzoate  (cytosol)

3. 3,4-dihydroxybenzoate carboxy-lyase (catechol-forming), EC 4.1.1.63
   H+ + Protocatechuate -> CO2 + Catechol  (cytosol)

Subsystem: Benzoate degradation